linear furanocoumarin biosynthesis in Escherichia coli str. K-12 substr. MG1655
Subsystem of results_no_weight_file (opencobra/cobratoolbox), a genome-scale metabolic model of Escherichia coli str. K-12 substr. MG1655. It holds 6 reactions.
The model file names no subsystems; reactions are grouped by the subsystem or pathway that their identifiers have in BiGG, VMH, KEGG or MetaCyc, so a group may be only a fragment of its pathway.

1. S-Adenosyl-L-methionine:bergaptol O-methyltransferase (R02882)
   amet + Bergaptol <-> S-Adenosyl-L-homocysteine + Bergapten  (cytosol)

2. rxn11741 (R08207)
   H+ + NADPH + O2 + Marmesin <-> 2 H2O + NADP+ + Acetone + Ficusin  (cytosol)

3. S-Adenosyl-L-methionine:bergaptol O-methyltransferase (R02882_e)
   amet + Bergaptol <-> S-Adenosyl-L-homocysteine + Bergapten  (extracellular space)

4. rxn11741 (R08207_e)
   H+ + O2 + NADPH + Marmesin <-> 2 H2O + NADP+ + Acetone + Ficusin  (extracellular space)

5. S-Adenosyl-L-methionine:bergaptol O-methyltransferase (R02882_p)
   amet + Bergaptol <-> S-Adenosyl-L-homocysteine + Bergapten  (periplasm)

6. rxn11741 (R08207_p)
   H+ + O2 + NADPH + Marmesin <-> 2 H2O + NADP+ + Acetone + Ficusin  (periplasm)